Cholesterol metabolism in Streptococcus intermedius F0413
Subsystem of AGORA2 Streptococcus intermedius F0413, a genome-scale metabolic model of Streptococcus intermedius F0413, version 2.01. It holds 5 reactions and 4 genes.

reaction | equation | compartment | EC | gene rule | PMID
DMATT: Dimethylallyltranstransferase | Dimethylallyl diphosphate + Isopentenyl diphosphate → Geranyl diphosphate + Diphosphate | cytosol | 2.5.1.1 | HMPREF9177_RS00475 and HMPREF9177_RS00475 and HMPREF9177_RS00475 and HMPREF9177_RS00475 | -
GRTT: Geranyltranstransferase | Geranyl diphosphate + Isopentenyl diphosphate → Farnesyl diphosphate + Diphosphate | cytosol | 2.5.1.10 | (HMPREF9177_RS00475 and HMPREF9177_RS00475 and HMPREF9177_RS00475 and HMPREF9177_RS00475) or HMPREF9177_RS00475 | -
FRTT: Farnesyltranstransferase | Farnesyl diphosphate + Isopentenyl diphosphate → 2-trans,6-trans,10-trans-geranylgeranyl diphosphate(3-) + Diphosphate | cytosol | 2.5.1.29 | HMPREF9177_RS00475 or HMPREF9177_RS00475 | -
FT: Farnesyltranstransferase (Trans, Trans, Cis-Geranylgeranyl Diphosphate-Generating) | Farnesyl diphosphate + Isopentenyl diphosphate → Diphosphate + trans,trans,cis-Geranylgeranyl diphosphate | cytosol | 2.5.1.- | HMPREF9177_RS05800 | -
SQLE: Squalene epoxidase (nad[c]) | H+ + NADH + O2 + squalene → (S)-2,3-epoxysqualene + H2O + NAD+ | cytosol | - | WP_003073978.1 or WP_003073371.1 | -

Genes: HMPREF9177_RS00475, HMPREF9177_RS05800, WP_003073978.1, WP_003073371.1